AGORA2 Salmonella enterica subsp enterica serovar Enteritidis str 20037: Geraniol degradation
Organism: Salmonella enterica subsp enterica serovar Enteritidis str 20037
4 reactions and 9 genes.

reaction | equation | compartment | EC | gene rule | PMID
geranyl-diphosphate diphosphate-lyase [(3R)-linalool-forming] | Geranyl diphosphate + H2O ⇌ (3R)-Linalool + Diphosphate | cytosol | - | WP_000424187.1 or SE20037_RS30620 | -
geranial:NAD+ oxidoreductase | H2O + NAD+ + trans-Citral ⇌ Geranic acid + 2 H+ + NADH | cytosol | - | WP_001289141.1 or WP_000799940.1 or SE20037_RS43170 | -
3-hydroxy-5-methylhex-4-enoyl-CoA:NAD+ oxidoreductase | 3-Hydroxy-5-methylhex-4-enoyl-CoA + NAD+ ⇌ 5-Methyl-3-oxo-4-hexenoyl-CoA + H+ + NADH | cytosol | - | SE20037_RS32340 or SE20037_RS41755 | -
3-hydroxy-3-(4-methylpent-3-en-1-yl)glutaryl-CoA acetate-lyase | 3-Hydroxy-3-(4-methylpent-3-en-1-yl)glutaryl-CoA ⇌ 7-Methyl-3-oxo-6-octenoyl-CoA + Acetate | cytosol | - | WP_001029665.1 or SE20037_RS36715 | -